# Cardiolipin Biosynthesis CL(i-12:0/i-12:0/i-16:0/a-15:0)[rac] (SMP0431555)

Organism: Mus musculus
Category: Metabolite Pathway / Metabolic

## Description
Cardiolipin (CL) is an important component of the inner mitochondrial membrane where it constitutes about 20% of the total lipid composition. It is essential for the optimal function of numerous enzymes that are involved in mitochondrial energy metabolism (Wikipedia). Cardiolipin biosynthesis occurs mainly in the mitochondria, but there also exists an alternative synthesis route for CDP-diacylglycerol that takes place in the endoplasmic reticulum. This second route may supplement this pathway. All membrane-localized enzymes are coloured dark green in the image. First, dihydroxyacetone phosphate (or glycerone phosphate) from glycolysis is used by the cytosolic enzyme glycerol-3-phosphate dehydrogenase [NAD(+)] to synthesize sn-glycerol 3-phosphate. Second, the mitochondrial outer membrane enzyme glycerol-3-phosphate acyltransferase esterifies an acyl-group to the sn-1 position of sn-glycerol 3-phosphate to form 1-acyl-sn-glycerol 3-phosphate (lysophosphatidic acid or LPA). Third, the enzyme 1-acyl-sn-glycerol-3-phosphate acyltransferase converts LPA into phosphatidic acid (PA or 1,2-diacyl-sn-glycerol 3-phosphate) by esterifying an acyl-group to the sn-2 position of the glycerol backbone. PA is then transferred to the inner mitochondrial membrane to continue cardiolipin synthesis. Fourth, magnesium-dependent phosphatidate cytidylyltransferase catalyzes the conversion of PA into CDP-diacylglycerol. Fifth, CDP-diacylglycerol--glycerol-3-phosphate 3-phosphatidyltransferase synthesizes phosphatidylglycerophosphate (PGP). Sixth, phosphatidylglycerophosphatase and protein-tyrosine phosphatase dephosphorylates PGP to form phosphatidylglycerol (PG). Last, cardiolipin synthase catalyzes the synthesis of cardiolipin by transferring a phosphatidyl group from a second CDP-diacylglycerol to PG. It requires a divalent metal cation cofactor.

## Reactions among these elements
1. Dihydroxyacetone phosphate + NADH => Glycerol 3-phosphate + NAD; enzyme: Glycerol-3-phosphate dehydrogenase [NAD(+)], cytoplasmic (Gpd1)
2. Isododecanoyl-CoA + Glycerol 3-phosphate => Coenzyme A + LysoPA(i-12:0/0:0); enzyme: Glycerol-3-phosphate acyltransferase
3. LysoPA(i-12:0/0:0) + Isododecanoyl-CoA => PA(i-12:0/i-12:0) + Coenzyme A; enzyme: 1-Acyl-sn-glycerol-3-phosphate acyltransferase epsilon
4. Cytidine triphosphate + PA(i-12:0/i-12:0) => Pyrophosphate + CDP-DG(i-12:0/i-12:0); enzyme: Phosphatidate cytidylyltransferase 2
5. CDP-DG(i-12:0/i-12:0) + Glycerol 3-phosphate => PGP(i-12:0/i-12:0) + Cytidine monophosphate; enzyme: CDP-diacylglycerol--glycerol-3-phosphate 3-phosphatidyltransferase, mitochondrial

## Proteins
Glycerol-3-phosphate dehydrogenase [NAD(+)], cytoplasmic (Gpd1, P13707); Glycerol-3-phosphate dehydrogenase [NAD(+)], cytoplasmic (Gpd1, Q5DTS5); 1-Acyl-sn-glycerol-3-phosphate acyltransferase epsilon (Agpat5, Q9D1E8); 1-acyl-sn-glycerol-3-phosphate acyltransferase epsilon (Agpat5, Q8CGN6); Phosphatidate cytidylyltransferase 2 (Cds2, Q99L43); Phosphatidate cytidylyltransferase 2 (Cds2, Q6NSU1); CDP-diacylglycerol--glycerol-3-phosphate 3-phosphatidyltransferase, mitochondrial (Pgs1, Q8BHF7); CDP-diacylglycerol--glycerol-3-phosphate 3-phosphatidyltransferase, mitochondrial (Pgs1, Q8R4R7); Phosphatidylglycerophosphatase and protein-tyrosine phosphatase 1 (Ptpmt1, Q66GT5); Phosphatidylglycerophosphatase and protein-tyrosine phosphatase 1 (Ptpmt1, Q9D622); Glycerol-3-phosphate acyltransferase; Cardiolipin synthase

## Genes in the diagram
Gpam, Crls1

## Metabolites
CDP-DG(i-12:0/i-12:0); CDP-DG(i-16:0/a-15:0); Coenzyme A; Cytidine monophosphate; Cytidine triphosphate; Dihydroxyacetone phosphate; Glycerol 3-phosphate; Hydrogen Ion; Isododecanoyl-CoA; LysoPA(i-12:0/0:0); NAD; NADH; PA(i-12:0/i-12:0); PG(16:0/16:0); PGP(i-12:0/i-12:0); Phosphate; Pyrophosphate; Water

## References
PMID 3027100, PMID 3755721, PMID 3015943, PMID 1721057, PMID 16682971, PMID 16141072